Glycerophospholipid metabolism in an organism or community that the file does not name
Subsystem of lane122s000528_shovill (franciscozorrilla/soil_auxo), a genome-scale metabolic model of an organism or community that the file does not name. It holds 69 reactions and 7 genes.
The model file names no subsystems; reactions are grouped by the subsystem or pathway that their identifiers have in BiGG, VMH, KEGG or MetaCyc, so a group may be only a fragment of its pathway.

1. 2 acyl acyl carrier protein glycerophospho glycerol acyltransferase  n C160
   2-Acyl-sn-glycero-3-phosphoglycerol (n-C16:1) + Cis-hexadec-9-enoyl-[acyl-carrier protein] (n-C16:1) → Acyl carrier protein + Phosphatidylglycerol (dihexadec-9-enoyl, n-C16:1)  (cytosol)

2. 2-acyl-glycerophospho-glycerol acyltransferase (n-C14:0)
   2-Acyl-sn-glycero-3-phosphoglycerol (n-C14:0) + ATP + Tetradecanoate (n-C14:0) → AMP + Phosphatidylglycerol (ditetradecanoyl, n-C14:0) + Diphosphate  (cytosol)
   MetaNetX MNXR94772

3. 2-acyl-glycerophospho-glycerol acyltransferase (n-C16:0)
   2-Acyl-sn-glycero-3-phosphoglycerol (n-C16:0) + ATP + Hexadecanoate (n-C16:0) → AMP + Phosphatidylglycerol (dihexadecanoyl, n-C16:0) + Diphosphate  (cytosol)
   MetaNetX MNXR94774

4. 2-acyl-glycerophospho-glycerol acyltransferase (n-C18:0)
   2-Acyl-sn-glycero-3-phosphoglycerol (n-C18:0) + ATP + Octadecanoate (n-C18:0) → AMP + Phosphatidylglycerol (dioctadecanoyl, n-C18:0) + Diphosphate  (cytosol)
   MetaNetX MNXR94776

5. 2-acyl-glycerophospho-glycerol acyltransferase (n-C18:1)
   2-Acyl-sn-glycero-3-phosphoglycerol (n-C18:1) + ATP + Octadecenoate (n-C18:1) → AMP + Phosphatidylglycerol (dioctadec-11-enoyl, n-C18:1) + Diphosphate  (cytosol)
   MetaNetX MNXR94777

6. Acyl-(acyl carrier protein):phosphate acyltransferase (C12:0)
   Dodecanoyl-ACP (n-C12:0ACP) + H+ + Phosphate → Acyl carrier protein + Dodecanoly-phosphate (n-C12:0)  (cytosol)
   Genes: contig00001_308 or contig00001_311
   MetaNetX MNXR95395

7. Acylphosphatase (C12:0)
   Dodecanoly-phosphate (n-C12:0) + H2O → Dodecanoate (n-C12:0) + 2 H+ + Phosphate  (cytosol)
   MetaNetX MNXR95876

8. 2-acyl-glycerophospho-ethanolamine acyltransferase (n-C12:0)
   2-Acyl-sn-glycero-3-phosphoethanolamine (n-C12:0) + ATP + Dodecanoate (n-C12:0) → AMP + Phosphatidylethanolamine (didodecanoyl, n-C12:0) + Diphosphate  (cytosol)
   MetaNetX MNXR94757

9. Acyl-(acyl carrier protein):phosphate acyltransferase (C14:1)
   H+ + Phosphate + Cis-tetradec-7-enoyl-[acyl-carrier protein] (n-C14:1) → Acyl carrier protein + Tetradecanoyl-phosphate (n-C14:1)  (cytosol)
   Genes: contig00001_308 or contig00001_311
   MetaNetX MNXR95397

10. Acylphosphatase (C14:1)
   H2O + Tetradecanoyl-phosphate (n-C14:1) → 2 H+ + Phosphate + Tetradecenoate (n-C14:1)  (cytosol)
   MetaNetX MNXR95878

11. 2-acyl-glycerophospho-glycerol acyltransferase (n-C14:1)
   2-Acyl-sn-glycero-3-phosphoglycerol (n-C14:1) + ATP + Tetradecenoate (n-C14:1) → AMP + Phosphatidylglycerol (ditetradec-7-enoyl, n-C14:1) + Diphosphate  (cytosol)
   MetaNetX MNXR94773

12. Acyl-(acyl carrier protein):phosphate acyltransferase (C16:1)
   H+ + Cis-hexadec-9-enoyl-[acyl-carrier protein] (n-C16:1) + Phosphate → Acyl carrier protein + Hexadecanoyl-phosphate (n-C16:1)  (cytosol)
   Genes: contig00001_308 or contig00001_311
   MetaNetX MNXR95399

13. Acylphosphatase (C16:1)
   H2O + Hexadecanoyl-phosphate (n-C16:1) → 2 H+ + Hexadecenoate (n-C16:1) + Phosphate  (cytosol)
   MetaNetX MNXR95880

14. Aldose reductase (acetol)
   Acetol cytosol + H+ + NADH → (R)-Propane-1,2-diol + NAD+  (cytosol)
   MetaNetX MNXR95790

15. Diacylglycerol kinase (n-C12:0)
   1,2-Diacyl-sn-glycerol (didodecanoyl, n-C12:0) + ATP → ADP + H+ + 1,2-didodecanoyl-sn-glycerol 3-phosphate  (cytosol)
   Genes: contig00006_86
   MetaNetX MNXR97091

16. CDP-diacylglycerol synthetase (n-C12:0), EC 2.7.7.41
   CTP + H+ + 1,2-didodecanoyl-sn-glycerol 3-phosphate → CDP-1,2-didodecanoylglycerol + Diphosphate  (cytosol)
   Genes: contig00002_939
   MetaNetX MNXR97154

17. Phosphatidylglycerol synthase (n-C12:0), EC 2.7.8.5
   CDP-1,2-didodecanoylglycerol + Glycerol 3-phosphate → CMP + H+ + Phosphatidylglycerophosphate (didodecanoyl, n-C12:0)  (cytosol)
   MetaNetX MNXR102589

18. Phosphatidylglycerol phosphate phosphatase (n-C14:0), EC 3.1.3.27
   H2O + Phosphatidylglycerophosphate (didodecanoyl, n-C12:0) → Phosphatidylglycerol (didodecanoyl, n-C12:0) + Phosphate  (cytosol)
   MetaNetX MNXR102560

19. Diacylglycerol kinase (n-C14:0)
   1,2-Diacyl-sn-glycerol (ditetradecanoyl, n-C14:0) + ATP → ADP + H+ + 1,2-ditetradecanoyl-sn-glycerol 3-phosphate  (cytosol)
   Genes: contig00006_86
   MetaNetX MNXR97092

20. CDP-diacylglycerol synthetase (n-C14:0), EC 2.7.7.41
   CTP + H+ + 1,2-ditetradecanoyl-sn-glycerol 3-phosphate → CDP-1,2-ditetradecanoylglycerol + Diphosphate  (cytosol)
   Genes: contig00002_939
   MetaNetX MNXR97155

21. CDP-Diacylglycerol pyrophostatase (n-C14:0), EC 3.6.1.26
   CDP-1,2-ditetradecanoylglycerol + H2O → CMP + 2 H+ + 1,2-ditetradecanoyl-sn-glycerol 3-phosphate  (cytosol)
   MetaNetX MNXR96501

22. Diacylglycerol kinase (n-C14:1)
   1,2-Diacyl-sn-glycerol (ditetradec-7-enoyl, n-C14:1) + ATP → ADP + H+ + 1,2-ditetradec-7-enoyl-sn-glycerol 3-phosphate  (cytosol)
   Genes: contig00006_86
   MetaNetX MNXR97093

23. CDP-diacylglycerol synthetase (n-C14:1), EC 2.7.7.41
   CTP + H+ + 1,2-ditetradec-7-enoyl-sn-glycerol 3-phosphate → CDP-1,2-ditetradec-7-enoylglycerol + Diphosphate  (cytosol)
   MetaNetX MNXR97156

24. Phosphatidylserine syntase (n-C14:1)
   CDP-1,2-ditetradec-7-enoylglycerol + L-Serine → CMP + H+ + Phosphatidylserine (ditetradec-7-enoyl, n-C14:1)  (cytosol)
   MetaNetX MNXR103268

25. Phosphatidylserine decarboxylase (n-C14:1)
   H+ + Phosphatidylserine (ditetradec-7-enoyl, n-C14:1) → CO2 + Phosphatidylethanolamine (ditetradec-7-enoyl, n-C14:1)  (cytosol)
   MetaNetX MNXR103231

26. Diacylglycerol kinase (n-C16:0), EC 2.7.1.107
   1,2-Diacyl-sn-glycerol (dihexadecanoyl, n-C16:0) + ATP → ADP + H+ + 1,2-dihexadecanoyl-sn-glycerol 3-phosphate  (cytosol)
   Genes: contig00006_86
   MetaNetX MNXR97094

27. CDP-diacylglycerol synthetase (n-C16:0), EC 2.7.7.41
   CTP + H+ + 1,2-dihexadecanoyl-sn-glycerol 3-phosphate → CDP-1,2-dihexadecanoylglycerol + Diphosphate  (cytosol)
   Genes: contig00002_939
   MetaNetX MNXR97157

28. CDPPT160
   CDP-1,2-dihexadecanoylglycerol + Myo-Inositol → CMP + H+ + Phosphatidyl 1D myo inositol  (cytosol)
   MetaNetX MNXR96560

29. Diacylglycerol kinase (n-C16:1)
   1,2-Diacyl-sn-glycerol (dihexadec-9-enoyl, n-C16:1) + ATP → ADP + H+ + 1,2-dihexadec-9-enoyl-sn-glycerol 3-phosphate  (cytosol)
   Genes: contig00006_86
   MetaNetX MNXR97097

30. CDP-diacylglycerol synthetase (n-C16:1), EC 2.7.7.41
   CTP + H+ + 1,2-dihexadec-9-enoyl-sn-glycerol 3-phosphate → CDP-1,2-dihexadec-9-enoylglycerol + Diphosphate  (cytosol)
   Genes: contig00002_939
   MetaNetX MNXR97159

31. Phosphatidylserine syntase (n-C16:1), EC 2.7.8.8
   CDP-1,2-dihexadec-9-enoylglycerol + L-Serine → CMP + H+ + Phosphatidylserine (dihexadec-9-enoyl, n-C16:1)  (cytosol)
   MetaNetX MNXR103270

32. Phosphatidylserine decarboxylase (n-C16:1), EC 4.1.1.65
   H+ + Phosphatidylserine (dihexadec-9-enoyl, n-C16:1) → CO2 + Phosphatidylethanolamine (dihexadec-9enoyl, n-C16:1)  (cytosol)
   MetaNetX MNXR103233

33. Diacylglycerol kinase (n-C18:0)
   1,2-Diacyl-sn-glycerol (dioctadecanoyl, n-C18:0) + ATP → ADP + H+ + 1,2-dioctadecanoyl-sn-glycerol 3-phosphate  (cytosol)
   Genes: contig00006_86
   MetaNetX MNXR97098

34. CDP-diacylglycerol synthetase (n-C18:0), EC 2.7.7.41
   CTP + H+ + 1,2-dioctadecanoyl-sn-glycerol 3-phosphate → CDP-1,2-dioctadecanoylglycerol + Diphosphate  (cytosol)
   Genes: contig00002_939
   MetaNetX MNXR97160

35. CDP-Diacylglycerol pyrophostatase (n-C18:0), EC 3.6.1.26
   CDP-1,2-dioctadecanoylglycerol + H2O → CMP + 2 H+ + 1,2-dioctadecanoyl-sn-glycerol 3-phosphate  (cytosol)
   MetaNetX MNXR96506

36. Diacylglycerol kinase (n-C18:1)
   1,2-Diacyl-sn-glycerol (dioctadec-11-enoyl, n-C18:1) + ATP → ADP + H+ + 1,2-dioctadec-11-enoyl-sn-glycerol 3-phosphate  (cytosol)
   Genes: contig00006_86
   MetaNetX MNXR97100

37. CDP-diacylglycerol synthetase (n-C18:1), EC 2.7.7.41
   CTP + H+ + 1,2-dioctadec-11-enoyl-sn-glycerol 3-phosphate → CDP-1,2-dioctadec-11-enoylglycerol + Diphosphate  (cytosol)
   Genes: contig00002_939
   MetaNetX MNXR97161

38. CDP-Diacylglycerol pyrophostatase (n-C18:1), EC 3.6.1.26
   CDP-1,2-dioctadec-11-enoylglycerol + H2O → CMP + 2 H+ + 1,2-dioctadec-11-enoyl-sn-glycerol 3-phosphate  (cytosol)
   MetaNetX MNXR96507

39. Glycerophosphodiester phosphodiesterase (Glycerophosphocholine), EC 3.1.4.2, 3.1.4.46
   Sn-Glycero-3-phosphocholine + H2O → Choline + Glycerol 3-phosphate + H+  (cytosol)
   Genes: contig00004_370
   Rhea 16061, 16062; KEGG R01030; MetaNetX MNXR100410

40. Glycerol-3-phosphate acyltransferase (C12:0), EC 2.3.1.15
   Dodecanoyl-ACP (n-C12:0ACP) + Glycerol 3-phosphate → 1-dodecanoyl-sn-glycerol 3-phosphate + Acyl carrier protein  (cytosol)
   Genes: contig00001_308 or contig00001_311
   MetaNetX MNXR99854

41. 1-tetradecanoyl-sn-glycerol 3-phosphate O-acyltransferase (n-C12:0), EC 2.3.1.51
   1-dodecanoyl-sn-glycerol 3-phosphate + Dodecanoyl-ACP (n-C12:0ACP) → Acyl carrier protein + 1,2-didodecanoyl-sn-glycerol 3-phosphate  (cytosol)
   MetaNetX MNXR95558

42. Glycerol-3-phosphate acyltransferase (C14:1), EC 2.3.1.15
   Glycerol 3-phosphate + Cis-tetradec-7-enoyl-[acyl-carrier protein] (n-C14:1) → 1-tetradec-7-enoyl-sn-glycerol 3-phosphate + Acyl carrier protein  (cytosol)
   Genes: contig00001_308
   MetaNetX MNXR99856

43. 1-tetradec-7-enoyl-sn-glycerol 3-phosphate O-acyltransferase (n-C14:1), EC 2.3.1.51
   1-tetradec-7-enoyl-sn-glycerol 3-phosphate + Cis-tetradec-7-enoyl-[acyl-carrier protein] (n-C14:1) → Acyl carrier protein + 1,2-ditetradec-7-enoyl-sn-glycerol 3-phosphate  (cytosol)
   MetaNetX MNXR95560

44. Glycerol-3-phosphate acyltransferase (C16:1), EC 2.3.1.15
   Glycerol 3-phosphate + Cis-hexadec-9-enoyl-[acyl-carrier protein] (n-C16:1) → 1-hexadec-9-enoyl-sn-glycerol 3-phosphate + Acyl carrier protein  (cytosol)
   Genes: contig00001_308 or contig00001_311
   MetaNetX MNXR99859

45. 1-hexadec-7-enoyl-sn-glycerol 3-phosphate O-acyltransferase (n-C16:1), EC 2.3.1.51
   1-hexadec-9-enoyl-sn-glycerol 3-phosphate + Cis-hexadec-9-enoyl-[acyl-carrier protein] (n-C16:1) → Acyl carrier protein + 1,2-dihexadec-9-enoyl-sn-glycerol 3-phosphate  (cytosol)
   MetaNetX MNXR95564

46. Glycerol 3 phosphate dehydrogenase  NAD, EC 1.1.1.8, 1.1.1.94
   Dihydroxyacetone phosphate + H+ + NADH ⇌ Glycerol 3-phosphate + NAD+  (cytosol)
   Genes: contig00002_279
   Rhea 11092, 11093; KEGG R00842; MetaNetX MNXR99876

47. Glycerol 3 phosphate dehydrogenase  menaquinone 7
   Glycerol 3-phosphate + Menaquinone 7 → Dihydroxyacetone phosphate + Menaquinol 7  (cytosol)
   Genes: contig00001_994
   MetaNetX MNXR99879

48. Lysophospholipase L2 (2-acylglycerophosphoethanolamine, n-C14:1)
   2-Acyl-sn-glycero-3-phosphoethanolamine (n-C14:1) + H2O → Sn-Glycero-3-phosphoethanolamine + H+ + Tetradecenoate (n-C14:1)  (cytosol)
   MetaNetX MNXR101185

49. Glycerophosphodiester phosphodiesterase (Glycerophosphoethanolamine), EC 3.1.4.2, 3.1.4.46
   Sn-Glycero-3-phosphoethanolamine + H2O → Ethanolamine + Glycerol 3-phosphate + H+  (cytosol)
   Genes: contig00004_370
   Rhea 29319, 29320; KEGG R01470; MetaNetX MNXR100411

50. Lysophospholipase L2 (2-acylglycerophosphoethanolamine, n-C16:1)
   2-Acyl-sn-glycero-3-phosphoethanolamine (n-C16:1) + H2O → Sn-Glycero-3-phosphoethanolamine + H+ + Hexadecenoate (n-C16:1)  (cytosol)
   MetaNetX MNXR101187

51. Lysophospholipase L2 (2-acylglycerophosphoglycerol, n-C12:0)
   2-Acyl-sn-glycero-3-phosphoglycerol (n-C12:0) + H2O → Dodecanoate (n-C12:0) + Glycerophosphoglycerol + H+  (cytosol)
   MetaNetX MNXR101190

52. Glycerophosphodiester phosphodiesterase (Glycerophosphoglycerol), EC 3.1.4.46
   Glycerophosphoglycerol + H2O → Glycerol 3-phosphate + Glycerol + H+  (cytosol)
   Genes: contig00004_370
   MetaNetX MNXR100413

53. Phosphatidate phosphatase (periplasmic, n-C12:0)
   H2O + 1,2-didodecanoyl-sn-glycerol 3-phosphate → 1,2-Diacyl-sn-glycerol (didodecanoyl, n-C12:0) + Phosphate  (periplasm)
   MetaNetX MNXR102347

54. Phosphatidate phosphatase (periplasmic, n-C14:0)
   H2O + 1,2-ditetradecanoyl-sn-glycerol 3-phosphate → 1,2-Diacyl-sn-glycerol (ditetradecanoyl, n-C14:0) + Phosphate  (periplasm)
   MetaNetX MNXR102348

55. Phosphatidate phosphatase (periplasmic, n-C14:1)
   H2O + 1,2-ditetradec-7-enoyl-sn-glycerol 3-phosphate → 1,2-Diacyl-sn-glycerol (ditetradec-7-enoyl, n-C14:1) + Phosphate  (periplasm)
   MetaNetX MNXR102349

56. Phosphatidate phosphatase (periplasmic, n-C16:0), EC 3.1.3.4
   H2O + 1,2-dihexadecanoyl-sn-glycerol 3-phosphate → 1,2-Diacyl-sn-glycerol (dihexadecanoyl, n-C16:0) + Phosphate  (periplasm)
   MetaNetX MNXR102350

57. Phosphatidate phosphatase (periplasmic, n-C16:1)
   H2O + 1,2-dihexadec-9-enoyl-sn-glycerol 3-phosphate → 1,2-Diacyl-sn-glycerol (dihexadec-9-enoyl, n-C16:1) + Phosphate  (periplasm)
   MetaNetX MNXR102353

58. Phosphatidate phosphatase (periplasmic, n-C18:0)
   H2O + 1,2-dioctadecanoyl-sn-glycerol 3-phosphate → 1,2-Diacyl-sn-glycerol (dioctadecanoyl, n-C18:0) + Phosphate  (periplasm)
   MetaNetX MNXR102354

59. Phosphatidate phosphatase (periplasmic, n-C18:1)
   H2O + 1,2-dioctadec-11-enoyl-sn-glycerol 3-phosphate → 1,2-Diacyl-sn-glycerol (dioctadec-11-enoyl, n-C18:1) + Phosphate  (periplasm)
   MetaNetX MNXR102356

60. Phospholipase A1 (phosphatidylethanolamine, n-C12:0) (periplasm)
   H2O + Phosphatidylethanolamine (didodecanoyl, n-C12:0) → 2-Acyl-sn-glycero-3-phosphoethanolamine (n-C12:0) + Dodecanoate (n-C12:0) + H+  (periplasm)
   MetaNetX MNXR102974

61. Phospholipase A1 (phosphatidylethanolamine, n-C14:1) (periplasm)
   H2O + Phosphatidylethanolamine (ditetradec-7-enoyl, n-C14:1) → 2-Acyl-sn-glycero-3-phosphoethanolamine (n-C14:1) + H+ + Tetradecenoate (n-C14:1)  (periplasm)
   MetaNetX MNXR102976

62. Phospholipase A1 (phosphatidylethanolamine, n-C16:1) (periplasm)
   H2O + Phosphatidylethanolamine (dihexadec-9enoyl, n-C16:1) → 2-Acyl-sn-glycero-3-phosphoethanolamine (n-C16:1) + H+ + Hexadecenoate (n-C16:1)  (periplasm)
   MetaNetX MNXR102978

63. Phospholipase A1 (phosphatidylglycerol, n-C12:0) (periplasm)
   H2O + Phosphatidylglycerol (didodecanoyl, n-C12:0) → 2-Acyl-sn-glycero-3-phosphoglycerol (n-C12:0) + Dodecanoate (n-C12:0) + H+  (periplasm)
   MetaNetX MNXR102981

64. Phospholipase A1 (phosphatidylglycerol, n-C14:0) (periplasm)
   H2O + Phosphatidylglycerol (ditetradecanoyl, n-C14:0) → 2-Acyl-sn-glycero-3-phosphoglycerol (n-C14:0) + H+ + Tetradecanoate (n-C14:0)  (periplasm)
   MetaNetX MNXR102982

65. Phospholipase A1 (phosphatidylglycerol, n-C14:1) (periplasm)
   H2O + Phosphatidylglycerol (ditetradec-7-enoyl, n-C14:1) → 2-Acyl-sn-glycero-3-phosphoglycerol (n-C14:1) + H+ + Tetradecenoate (n-C14:1)  (periplasm)
   MetaNetX MNXR102983

66. Phospholipase A1 (phosphatidylglycerol, n-C16:0) (periplasm)
   H2O + Phosphatidylglycerol (dihexadecanoyl, n-C16:0) → 2-Acyl-sn-glycero-3-phosphoglycerol (n-C16:0) + H+ + Hexadecanoate (n-C16:0)  (periplasm)
   MetaNetX MNXR102984

67. Phospholipase A1 (phosphatidylglycerol, n-C16:1) (periplasm)
   H2O + Phosphatidylglycerol (dihexadec-9-enoyl, n-C16:1) → 2-Acyl-sn-glycero-3-phosphoglycerol (n-C16:1) + H+ + Hexadecenoate (n-C16:1)  (periplasm)
   MetaNetX MNXR102985

68. Phospholipase A1 (phosphatidylglycerol, n-C18:0) (periplasm)
   H2O + Phosphatidylglycerol (dioctadecanoyl, n-C18:0) → 2-Acyl-sn-glycero-3-phosphoglycerol (n-C18:0) + H+ + Octadecanoate (n-C18:0)  (periplasm)
   MetaNetX MNXR102986

69. Phospholipase A1 (phosphatidylglycerol, n-C18:1) (periplasm)
   H2O + Phosphatidylglycerol (dioctadec-11-enoyl, n-C18:1) → 2-Acyl-sn-glycero-3-phosphoglycerol (n-C18:1) + H+ + Octadecenoate (n-C18:1)  (periplasm)
   MetaNetX MNXR102987